2702.336 (emmamglass/Gardnerella_Pangenome), a genome-scale metabolic model of Gardnerella vaginalis: subsystems with one or two reactions
The model file names no subsystems; reactions are grouped by the subsystem or pathway that their identifiers have in BiGG, VMH, KEGG or MetaCyc, so a group may be only a fragment of its pathway.
The model names genes by KEGG entries, such as gva:HMPREF0424_1052. These are probably homologs, not this organism's own genes.

D-Alanine metabolism
1. ALAR, EC 5.1.1.1
   L-Alanine <=> D-Alanine  (cytosol)
   Genes: gva:HMPREF0424_1052 or rrs:RoseRS_2559 or coa:DR71_1499
2. ALAALAr, EC 6.3.2.4
   2 D-Alanine + ATP => ADP + Ala-Ala + Phosphate + H+  (cytosol)
   Genes: gva:HMPREF0424_1233

Styrene degradation
1. Acrylamidase, EC 3.5.1.4
   H2O + Acrylamide => NH3 + Acrylate  (cytosol)
   Genes: lagg:B0E33_10030

Tryptophan metabolism
1. Indole Acetamide Hydrolase, EC 3.5.1.4
   Indole-3-acetamide + H2O => Indoleacetate + NH3  (cytosol)
   Genes: lagg:B0E33_10030

Butanoate metabolism
1. 4-Hydroxybutanoate:NAD+ oxidoreductase, EC 1.1.1.61, 1.2.1.16
   NADH + 4-Oxobutanoate + H+ <=> NAD + 4-Hydroxybutanoate  (cytosol)
   Genes: gva:HMPREF0424_0561
2. butanal dehydrogenase, EC 1.2.1.10, 1.2.1.57, 1.2.1.87
   Butanal + NAD + CoA <=> NADH + H+ + Butyryl-CoA  (cytosol)
   Genes: gva:HMPREF0424_0254

Ascorbate and aldarate metabolism
1. rxn07486, EC 2.7.1.69
   L-Ascorbate + Protein N-pros-phosphohistidine <=> L-Ascorbate 6-phosphate + Protein histidine  (cytosol)
   Genes: gva:HMPREF0424_1264 or gva:HMPREF0424_1266 or gva:HMPREF0424_0633 or gva:HMPREF0424_1267

enterobacterial common antigen biosynthesis
1. Udp-N-Acetyl-D-Glucosamine:Undecaprenyl-Phosphate N-Acetyl-D-Glucosamine Phosphotransferase, EC 2.7.8.33
   UDP-N-acetylglucosamine + Undecaprenylphosphate <=> Undecaprenyl diphospho N-acetyl-glucosamine + UMP  (cytosol)
   Genes: gva:HMPREF0424_1083

Synthesis and degradation of ketone bodies
1. Hydroxymethylglutaryl Coa Synthase, Mitochondrial, EC 2.3.3.10, 4.1.3.5
   Acetoacetyl-CoA + H2O + Acetyl-CoA => HMG-CoA + CoA + H+  (cytosol)
   Genes: gva:HMPREF0424_0359

Glyoxylate and dicarboxylate metabolism
1. Phosphoglycolate Phosphatase, Glyoxysomal, EC 3.1.3.18
   2-Phosphoglycolate + H2O => Glycolate + Phosphate  (cytosol)
   Genes: gva:HMPREF0424_0795 or cgy:CGLY_10085
2. Formyltetrahydrofolate Hydrolase, EC 3.5.1.10
   H2O + 10-Formyltetrahydrofolate <=> Formate + H+ + Tetrahydrofolate  (cytosol)
   Genes: sali:L593_08190

Glycosphingolipid biosynthesis - ganglio series
1. N-Acetyl-D-galactosaminyl-(N-acetylneuraminyl)-D-galactosyl-D- glucosylceramide N-acetylhexosaminohydrolase, EC 3.2.1.52
   GM2 + H2O <=> N-Acetyl-beta-D-galactosamine + GM3  (cytosol)
   Genes: vig:BKP57_05100

superpathway of seleno-compound metabolism
1. O3-Acetyl-L-serine acetate-lyase (adding hydrogen sulfide), EC 2.5.1.47
   O-Acetyl-L-serine + Selenide <=> Acetate + Selenocysteine  (cytosol)
   Genes: gva:HMPREF0424_0549 or pfla:Pflav_073950

cyanate degradation
1. Carbonic acid hydro-lyase, EC 4.2.1.1
   H2CO3 + H+ <=> H2O + CO2  (cytosol)
   Genes: gva:HMPREF0424_0017

molybdenum cofactor biosynthesis
1. ATP:molybdopterin adenylyltransferase, EC 2.7.7.75
   Molybdopterin + ATP <=> 5'-O-{[({[(5aR,8R,9aR)-2-amino-4-oxo-6-sulfanyl-7-sulfido-3,5,5a,8,9a,10-hexahydro-4H-pyrano[3,2-g]pteridin-8-yl]methoxy}phosphinato)oxy]phosphinato}adenosine + PPi  (cytosol)
   Genes: bbay:A4V04_07180
2. Adenylyl-Molybdopterin:Molybdate Molybdate Transferase (Amp-Forming), EC 2.10.1.1
   Molybdate + H+ + 5'-O-{[({[(5aR,8R,9aR)-2-amino-4-oxo-6-sulfanyl-7-sulfido-3,5,5a,8,9a,10-hexahydro-4H-pyrano[3,2-g]pteridin-8-yl]methoxy}phosphinato)oxy]phosphinato}adenosine <=> Mo-molybdopterin + H2O + AMP  (cytosol)
   Genes: aai:AARI_04680 or iva:Isova_2221

Biotin metabolism
1. Biotin:CoA ligase (AMP-forming), EC 6.2.1.11, 6.3.4.10, 6.3.4.11
   BIOT + ATP => Biotinyl-5-AMP + PPi  (cytosol)
   Genes: wci:WS105_0555 or gva:HMPREF0424_1201
2. Biotinyl-5'-AMP:apo-[carboxylase] ligase (AMP-forming), EC 6.3.4.10, 6.3.4.11, 6.3.4.15
   Apo-[carboxylase] + Biotinyl-5-AMP <=> Holo-[carboxylase] + AMP + 2 H+  (cytosol)
   Genes: wci:WS105_0555 or gva:HMPREF0424_1201

glycerol degradation V
1. Phosphoenolpyruvate:glycerone phosphotransferase, EC 2.7.1.121
   Glycerone + Phosphoenolpyruvate => Pyruvate + Glycerone-phosphate  (cytosol)
   Genes: cug:C1N91_08300

Biosynthesis of unsaturated fatty acids
1. rxn07573, EC 1.1.1.-
   3-Oxostearoyl-CoA + NADPH + H+ <=> 3-Hydroxystearoyl-CoA + NADP  (cytosol)
   Genes: dwd:DSCW_59070

Ubiquinone and other terpenoid-quinone biosynthesis
1. Tyrosine Transaminase, EC 2.6.1.1, 2.6.1.5, 2.6.1.57
   2-Oxoglutarate + L-Tyrosine <=> L-Glutamate + p-hydroxyphenylpyruvate  (cytosol)
   Genes: gva:HMPREF0424_0235 or gva:HMPREF0424_1220
2. rxn04673, EC 2.5.1.-
   1-4-Dihydroxy-2-naphthoate + Phytyl diphosphate => Demethylphylloquinone + CO2 + PPi + 2 H+  (cytosol)
   Genes: gva:HMPREF0424_0615

Histidine metabolism
1. 5-Amino-2-oxopentanoate:2-oxoglutarate aminotransferase, EC 2.6.1.9
   imidazole acetol-phosphate + L-Glutamate <=> L-histidinol-phosphate + 2-Oxoglutarate  (cytosol)
   Genes: gva:HMPREF0424_0235
2. L-Histidine Carboxy-Lyase (Histamine-Forming), EC 4.1.1.22, 4.1.1.28
   H+ + L-Histidine => Histamine + CO2  (cytosol)

Chlorocyclohexane and chlorobenzene degradation
1. Chloroacetic acid halidohydrolase, EC 3.8.1.2, 3.8.1.3
   Chloroacetic acid + H2O <=> Cl- + H+ + Glycolate  (cytosol)
   Genes: gva:HMPREF0424_0848

Butirosin and neomycin biosynthesis
1. FMN reductase, EC 1.5.1.-, 1.5.1.29, 1.5.1.38
   NADPH + FMN + H+ <=> FMNH2 + NADP  (cytosol)
   Genes: gvg:HMPREF0421_20229

Nitrogen metabolism
1. reduced ferredoxin:dinitrogen oxidoreductase (ATP-hydrolysing), EC 1.18.6.1
   N2 + 8 Reducedferredoxin + 16 H2O + 16 ATP <=> 8 Oxidizedferredoxin + H2 + 16 ADP + 16 Phosphate + 2 NH3 + 6 H+  (cytosol)
   Genes: mdv:C5Q96_04625
2. ATP:carbamate phosphotransferase, EC 2.7.2.2
   Carbamate + ATP <=> ADP + Carbamoylphosphate  (cytosol)
   Genes: gva:HMPREF0424_0917 or gva:HMPREF0424_0918 or haxi:HAALTHF_04080n

Chloroalkane and chloroalkene degradation
1. Reduced Ferredoxin:Acetylene Oxidoreductase (Atp-Hydrolysing), EC 1.18.6.1
   Ethyne + H2O + ATP + H+ + Reducedferredoxin <=> Ethylene + ADP + Phosphate + Oxidizedferredoxin  (cytosol)
   Genes: mdv:C5Q96_04625
2. cis-3-Chloro-2-propene-1-ol:NAD+ oxidoreductase, EC 1.1.1.1
   cis-3-Chloro-2-propene-1-ol + NAD <=> cis-3-Chloroallyl aldehyde + NADH + H+  (cytosol)
   Genes: gva:HMPREF0424_0254

Sulfur metabolism
1. alkanesulfonate, reduced-FMN:oxygen oxidoreductase, EC 1.14.14.5
   Alkanesulfonate + O2 + FMNH2 <=> RCHO + H2O + FMN + Sulfite  (cytosol)
   Genes: pam:PANA_1376

N-Glycan biosynthesis
1. GDPmannose:dolichyl-phosphate O-beta-D-mannosyltransferase, EC 2.4.1.83
   GDP-mannose + Dolichyl phosphate + H+ <=> Dolichyl phosphate D-mannose + GDP  (cytosol)
   Genes: nsr:NS506_07821 or nph:NP_4658A

Sphingolipid metabolism
1. Sulfatide sulfohydrolase, EC 3.1.6.1, 3.1.6.8
   Sulfatide + H2O <=> Cerebroside + Sulfate + H+  (cytosol)
   Genes: vir:X953_15095
2. R06099, EC 3.2.1.23
   LacCer + H2O <=> alpha-D-Galactose + Glucocerebroside  (cytosol)
   Genes: bbf:BBB_0459

Steroid hormone biosynthesis
1. Estrone 3-sulfate sulfohydrolase, EC 3.1.6.1, 3.1.6.2
   Estrone 3-sulfate + H2O => Estrone + Sulfate + H+  (cytosol)
   Genes: vir:X953_15095

Cyanoamino acid metabolism
1. (R)-Prunasin beta-D-glucohydrolase, EC 3.2.1.118
   H2O + (R)-Prunasin <=> Mandelonitrile + ALPHA-D-GLUCOSE  (cytosol)
   Genes: now:GBF35_11770 or noa:BKM31_32915
2. amygdalin beta-glucosidase, EC 3.2.1.117
   (R)-Prunasin + ALPHA-D-GLUCOSE <=> (R)-Amygdalin + H2O  (cytosol)
   Genes: now:GBF35_11770 or noa:BKM31_32915

Phenylpropanoid biosynthesis
1. Beta-D-Glucosyl-2-Coumarinate Glucohydrolase, EC 3.2.1.21
   beta-D-Glucosyl-2-coumarinate + H2O <=> 2-Coumarinate + beta-D-Glucose  (cytosol)
   Genes: now:GBF35_11770 or noa:BKM31_32915

Taurine and hypotaurine metabolism
1. Acetyl-Coa:Phosphate Acetyltransferase, EC 2.3.1.8
   Phosphate + Acetyl-CoA <=> Acetylphosphate + CoA  (cytosol)
   Genes: gva:HMPREF0424_0624
2. Acetate Kinase (Ec:2.7.2.1), EC 2.7.2.15
   ATP + Acetate <=> ADP + Acetylphosphate  (cytosol)
   Genes: gva:HMPREF0424_0623

lactose degradation II
1. 3-Ketolactose Hydrolase, EC 3.2.1.23
   3-Ketolactose + H2O <=> 3-Keto-beta-D-galactose + beta-D-Glucose  (cytosol)
   Genes: bbf:BBB_0459

Zeatin biosynthesis
1. delta2-isopentenyl-diphosphate:tRNA isopentenyltransferase, EC 2.5.1.75
   tRNA + DMAPP <=> tRNA containing 6-isopentenyladenosine + PPi  (cytosol)
   Genes: gva:HMPREF0424_1090

Penicillin and cephalosporin biosynthesis
1. Penicillin hydrolase, EC 3.5.2.6
   Penam + H2O <=> Penicilloic acid + H+  (cytosol)
   Genes: afn:Acfer_0879

Caprolactam degradation
1. epsilon-Caprolactone lactonohydrolase, EC 3.1.1.-, 3.1.1.17
   2-Oxepanone + H2O => 6-Hydroxyhexanoate + H+  (cytosol)
   Genes: lmoi:VV02_08280

Biosynthesis of ansamycins
1. 1-deoxy-1-imino-D-erythrose 4-phosphate synthase, EC 2.2.1.1
   Aminofructose 6-phosphate + ribose-5-phosphate <=> Iminoerythrose 4-phosphate + Sedoheptulose7-phosphate  (cytosol)
   Genes: gva:HMPREF0424_0902

Pentose and glucuronate interconversions
1. GALU, EC 2.7.7.9
   UTP + Glucose-1-phosphate <=> PPi + UDP-glucose  (cytosol)
   Genes: gva:HMPREF0424_0790
2. Pectin pectylhydrolase, EC 3.1.1.11
   Pectin + H2O <=> Methanol + Pectate  (cytosol)
   Genes: rup:DTQ70_21470

Fatty Acid Degradation
1. Acetyl-Coa C-Acyltransferase, Putative / 3-Ketoacyl-Coa Thiolase, Putative, EC 2.3.1.9
   2 Acetyl-CoA <=> CoA + Acetoacetyl-CoA  (cytosol)
   Genes: gva:HMPREF0424_0362
2. primary_alcohol:NAD+ oxidoreductase, EC 1.1.1.1, 1.1.1.71
   1-Alcohol + NAD <=> NADH + H+ + RCHO  (cytosol)
   Genes: gva:HMPREF0424_0254

Fatty acid elongation
1. Acetyl-Coa C-Acyltransferase, Putative / 3-Ketoacyl-Coa Thiolase, Putative, EC 2.3.1.16, 2.3.1.9
   Butyryl-CoA + Acetyl-CoA <=> 3-Oxohexanoyl-CoA + CoA  (cytosol)
   Genes: gva:HMPREF0424_0362

ribose phosphorylation
1. D-Ribose Pyranase, EC 5.-.-.-, 5.4.99.-, 5.4.99.62
   Ribose <=> beta-D-Ribofuranose  (cytosol)
   Genes: gva:HMPREF0424_1335

Naphthalene degradation
1. Alcohol:Nad+ Oxidoreductase, EC 1.1.1.1
   (2-Naphthyl)methanol + NAD <=> 2-Naphthaldehyde + NADH + H+  (cytosol)
   Genes: gva:HMPREF0424_0254
2. 1-Hydroxymethylnaphthalene:Nad+ Oxidoreductase, EC 1.1.1.1
   1-Naphthalenemethanol + NAD <=> 1-Naphthaldehyde + NADH + H+  (cytosol)
   Genes: gva:HMPREF0424_0254

Nitrotoluene degradation
1. rxn07824, EC 1.12.99.6, 1.2.7.1, 1.2.99.2
   2,4-Diamino-6-nitrotoluene <=> 2,4-Diamino-6-hydroxylaminotoluene  (cytosol)
   Genes: cthm:CFE_0172

superpathway of phospholipid biosynthesis I (bacteria)
1. Cytidine Diphosphoglyceride Pyrophosphorylase, EC 2.7.7.41
   (2R)-2,3-bis(octadecanoyloxy)propyl phosphate + CTP <=> CDP-1,2-dioctadecanoylglycerol + PPi  (cytosol)

sulfide oxidation IV (metazoa)
1. rxn40668_c
   GSH + H2S2O3 <=> S-Sulfanylglutathione + Sulfite  (cytosol)

hydrogen sulfide biosynthesis II (mammalian)
1. rxn45238_c
   L-Cysteine <=> (2R)-2-azaniumyl-4-{[(2R)-2-azaniumyl-2-carboxylatoethyl]sulfanyl}butanoate + H2S  (cytosol)

oleate biosynthesis III (cyanobacteria)
1. glycerol-3-phosphate acyltransferase (C18:0)
   Glycerol-3-phosphate + Stearoyl-[acyl-carrier protein] <=> ACP + 1-octadecanoyl-sn-glycerol 3-phosphate  (cytosol)

archaetidylserine and archaetidylethanolamine biosynthesis
1. rxn45744_c
   16 Oxidized-ferredoxins + (2S)-2,3-bis{[(3R,7R,11R)-3,7,11,15-tetramethylhexadecyl]oxy}propyl phosphate <=> 2,3-Bis-O-(geranylgeranyl)glycerol 1-phosphate + 16 Reduced-ferredoxins + 16 H+  (cytosol)

Steroid biosynthesis
1. (S)-2,3-Epoxysqualene mutase (cyclizing, cycloartenol-forming), EC 5.4.99.8
   Squalene 2,3-oxide <=> Cycloartenol  (cytosol)

lovastatin biosynthesis
1. Acyl-Coa:Malonyl-Coa C-Acyltransferase (Decarboxylating, Oxoacyl- And Enoyl-Reducing, Thioester-Hydrolysing), EC 2.3.1.161
   11 NADPH + S-Adenosyl-L-methionine + Acetyl-CoA + 18 H+ + 8 Malonyl-CoA => 6 H2O + 11 NADP + 9 CoA + 8 CO2 + S-Adenosyl-homocysteine + Dihydromonacolin L  (cytosol)

assimilatory sulfate reduction II
1. SULFITE-REDUCTASE-FERREDOXIN-RXN, EC 1.8.7.1
   3 H2O + H2S + 6 Oxidized-ferredoxins <=> 6 H+ + Sulfite + 6 Reduced-ferredoxins  (cytosol)

sulfur oxidation II (Fe+3-dependent)
1. SULFFEOXIDO-RXN
   3 H2O + 4 fe3 + S-Sulfanylglutathione => GSH + 5 H+ + Sulfite + 4 Fe2+  (cytosol)

superpathway of chorismate metabolism
1. rxn47399_c, EC 2.6.1.85
   L-Glutamate => L-Glutamine + Chorismate  (cytosol)

superpathway of coenzyme A biosynthesis III (mammals)
1. type III pantothenate kinase, EC 2.7.1.33
   ADP + H+ => ATP + PAN  (cytosol)

superpathway of indole-3-acetate conjugate biosynthesis
1. rxn46381_c
   ATP + L-Leucine + Indoleacetate => PPi + AMP + H+  (cytosol)

nitrite-dependent anaerobic methane oxidation
1. R09996
   2 NO <=> O2 + N2  (cytosol)

hydrogen production I
1. bifurcating [FeFe] hydrogenase, EC 1.12.1.4
   NAD + 2 H2 + 2 Oxidized-ferredoxins <=> NADH + 3 H+ + 2 Reduced-ferredoxins  (cytosol)